One subsystem of L_lactis_NZ9000 (DriesClose/Validation-PaRMMoSaHN), a genome-scale metabolic model of an organism or community that the file does not name: 5 reactions and 2 genes.

- NAD + D-mannitol-1-phosphate ⇌ H+ + NADH + D-fructose-6-phosphate in the cytosol. D-Mannitol-1-phosphate:NAD+ 5-oxidoreductase (EC 1.1.1.17), encoded by KDHFCO_00155. KEGG R00758; MetaNetX MNXR106667.
- ATP + D-Fructose → H+ + ADP + D-fructose-6-phosphate in the cytosol. ATP:D-fructose 6-phosphotransferase (EC 2.7.1.4), encoded by KDHFCO_05280. KEGG R00760; MetaNetX MNXR106668.
- ATP + D-Fructose → H+ + ADP + 6-O-phosphonato-beta-D-fructofuranose in the cytosol. ATP:D-fructose 6-phosphotransferase (EC 2.7.1.4), encoded by KDHFCO_05280.
- NAD + D-mannitol-1-phosphate ⇌ H+ + NADH + 6-O-phosphonato-beta-D-fructofuranose in the cytosol. D-Mannitol-1-phosphate:NAD+ 5-oxidoreductase (EC 1.1.1.17), encoded by KDHFCO_00155.
- ATP + FRUCTOSE → H+ + ADP + 6-O-phosphonato-beta-D-fructofuranose in the cytosol. ATP:D-fructose 6-phosphotransferase (EC 2.7.1.4), encoded by KDHFCO_05280.

Genes: KDHFCO_00155, KDHFCO_05280

Subsystem: mannitol cycle